2020948.0 (lanl/friendlyNets): glycine biosynthesis II
Organism: Romboutsia maritimum
3 reactions.
The model file names no subsystems; reactions are grouped by the subsystem or pathway that their identifiers have in BiGG, VMH, KEGG or MetaCyc, so a group may be only a fragment of its pathway.

reaction | equation | compartment | EC | gene rule | PMID
rxn25042_c0: RXN-8629 | DIHYDROLIPOYL-GCVH + NAD → PROTEIN-LIPOYLLYSINE + NADH + H+ | cytosol | 1.8.1.4 | - | -
rxn19764_c0: glycine:H-protein-lipoyllysine oxidoreductase (decarboxylating, acceptor-amino-methylating) | Glycine + H+ + PROTEIN-LIPOYLLYSINE → CO2 + AMINOMETHYLDIHYDROLIPOYL-GCVH | cytosol | 1.4.4.2 | - | -
rxn19766_c0: [protein]-8-S-aminomethyldihydrolipoyllysine:tetrahydrofolate aminomethyltransferase (ammonia-forming) | AMINOMETHYLDIHYDROLIPOYL-GCVH + Tetrahydrofolate → NH3 + 5-10-Methylenetetrahydrofolate + DIHYDROLIPOYL-GCVH | cytosol | 2.1.2.10 | - | -